EMBL GEMs Megasphaera genomosp type 1 str 28L: Fatty Acid Metabolism
Organism: Megasphaera genomosp type 1 str 28L
4 reactions.
The model file names no subsystems; reactions are grouped by the subsystem or pathway that their identifiers have in BiGG, VMH, KEGG or MetaCyc, so a group may be only a fragment of its pathway.

reaction | equation | compartment | EC | gene rule | PMID
Fatty acid oxidation (octadecanoate) | ATP + 9 Coenzyme A + 8 Flavin adenine dinucleotide oxidized + 8 H2O + 8 Nicotinamide adenine dinucleotide + Octadecanoate (n-C18:0) => 9 Acetyl-CoA + AMP + 8 Flavin adenine dinucleotide reduced + 8 H+ + 8 Nicotinamide adenine dinucleotide - reduced + Diphosphate | cytosol | - | - | -
Fatty acid synthase  n C100 | 3 H+ + Malonyl-CoA + 2 Nicotinamide adenine dinucleotide phosphate - reduced + Octanoate (n-C8:0) => CO2 + Coenzyme A + Decanoate (n-C10:0) + H2O + 2 Nicotinamide adenine dinucleotide phosphate | cytosol | 2.3.1.85 | - | -
Fatty acid synthase  n C161 | 4 H+ + Malonyl-CoA + 3 Nicotinamide adenine dinucleotide phosphate - reduced + O2 + Tetradecanoate (n-C14:0) => CO2 + Coenzyme A + 3 H2O + Hexadecenoate (n-C16:1) + 3 Nicotinamide adenine dinucleotide phosphate | cytosol | - | - | -
FAS200 | 3 H+ + Malonyl-CoA + 2 Nicotinamide adenine dinucleotide phosphate - reduced + Octadecanoate (n-C18:0) => CO2 + Coenzyme A + H2O + 2 Nicotinamide adenine dinucleotide phosphate + Arachidic acid | cytosol | - | - | -